SRR9222442.asm1 (Gibbons-Lab/2021_microbiome_course_data): Oxidoreduction of electron transfer metabolites
Organism: an organism or community that the file does not name
3 reactions and 5 genes.
The model file names no subsystems; reactions are grouped by the subsystem or pathway that their identifiers have in BiGG, VMH, KEGG or MetaCyc, so a group may be only a fragment of its pathway.

1. FORMATE-DEHYDROGENASE-NADP+-RXN
   Formate + NADP+ -> CO2 + NADPH  (cytosol)
   Genes: k141_794_151 or k141_794_166

2. NADH dehydrogenase (ubiquinone-8 & 3.5 protons), EC 1.6.5.3
   4.5 H+ [cytosol] + NADH [cytosol] + Ubiquinone-8 [cytosol] -> 3.5 H+ [extracellular space] + NAD+ [cytosol] + Ubiquinol-8 [cytosol]
   Genes: k141_208_32

3. Succinyl-coA reductase (NADPH), EC 1.2.1.76
   H+ + NADPH + Succinyl-CoA <-> CoA + NADP+ + Succinic semialdehyde  (cytosol)
   Genes: k141_274_66 or k141_645_240

Genes: k141_794_151, k141_794_166, k141_208_32, k141_274_66, k141_645_240